One subsystem of AGORA2 Escherichia coli DEC14D, a genome-scale metabolic model of Escherichia coli DEC14D, version 2.01: 13 reactions and 21 genes.

1. S-Alkyl-L-cysteine S-oxide alkyl-sulfenate-lyase
   S-Alkyl-L-cysteine S-oxide ⇌ 2-aminoacrylic acid + Alkyl sulfenate  (cytosol)
   Genes: WP_000763931.1 or BE27_RS07710

2. Adenosine phosphosulfate reductase (Menaquinol), EC 1.8.4.8
   Menaquinol 8 + Phosphoadenosine phosphosulfate → 2 H+ + Menaquinone 8 + adenosine 3,5-bismonophosphate(4-) + Sulfite  (cytosol)
   Genes: 868204.3.3234_12.peg

3. sulfite reductase (NADPH2), EC 1.8.1.2
   5 H+ + 3 NADPH + Sulfite → 3 H2O + Hydrogen sulfide + 3 NADP+  (cytosol)
   Genes: 868204.3.3235_14.peg or 868204.3.3236_15.peg

4. Thiosulfate thiol sulfurtransferase
   2 Reduced glutathione + thiosulfate(2-) ⇌ Oxidized glutathione + Hydrogen sulfide + Sulfite  (cytosol)
   Genes: WP_000144575.1

5. Thiosulfate Sulfurtransferase, EC 2.8.1.1
   hydrogen cyanide + thiosulfate(2-) ⇌ H+ + Sulfite + thiocyanate  (cytosol)
   Genes: BE27_RS05730

6. thiol-containing-reductant:hydroperoxide oxidoreductase
   2 Aryl thiol + Hydroperoxide ⇌ H2O + alcohol + Oxidized thiol-containing reductant (R-S-S-R)  (cytosol)
   Genes: WP_001068682.1

7. S-Methyl-3-phospho-1-thio-D-glycerate phosphohydrolase
   H2O + S-Methyl-3-phospho-1-thio-D-glycerate ⇌ H+ + S-Methyl-1-thio-D-glycerate + phosphate  (cytosol)
   Genes: BE27_RS05920 or WP_001031729.1

8. Sulfoacetaldehyde acetyltransferase, EC 2.3.3.15
   phosphate + Sulfoacetaldehyde → Acetyl phosphate + H+ + Sulfite  (cytosol)
   Genes: WP_001285908.1 or BE27_RS22075

9. Sulfate adenyltransferase, EC 2.7.7.4
   ATP + GTP + H2O + sulfate → 5-adenylyl sulfate(2-) + GDP + phosphate + Diphosphate  (cytosol)
   Genes: BE27_RS09140 and (WP_000372391.1 or BE27_RS09135)

10. Taurine dioxygenase, EC 1.14.11.17
   2-Oxoglutarate + O2 + Taurine → Aminoacetaldehyde + CO2 + H+ + Sulfite + Succinate  (cytosol)
   Genes: BE27_RS21915

11. FMN-dependent monooxygenase taurine
   Reduced FMN + O2 + Taurine → Aminoacetaldehyde + FMN + H2O + H+ + Sulfite  (cytosol)
   Genes: WP_000055996.1 or BE27_RS18305

12. AMP,sulfite:thioredoxin-disulfide oxidoreductase(adenosine-5-phosphosulfate-forming), EC 1.8.4.10
   H2O + Phosphoadenosine phosphosulfate + Reduced thioredoxin → AMP + 2 H+ + phosphate + Sulfite + Oxidized thioredoxin  (cytosol)
   Genes: BE27_RS09080 and unknown gene

13. Thioredoxin reductase (EC 1.8.1.9)
   H+ + NADPH + Oxidized thioredoxin ⇌ NADP+ + Reduced thioredoxin  (cytosol)
   Genes: BE27_RS18550 or WP_000537418.1

Subsystem: Sulfur metabolism